Glutamate metabolism in Blautia hydrogenotrophica DSM 10507
Subsystem of AGORA 1.03 Blautia hydrogenotrophica DSM 10507, a genome-scale metabolic model of Blautia hydrogenotrophica DSM 10507. It holds 5 reactions and 7 genes.

1. glutamate racemase, EC 5.1.1.3
   D-Glutamate ⇌ L-glutamate(1-)  (cytosol)
   Genes: 476272.5.peg.3051

2. Glutamine Synthetase, EC 6.3.1.2
   ATP + L-glutamate(1-) + Ammonium → ADP + L-glutamine + proton + hydrogenphosphate  (cytosol)
   Genes: 476272.5.peg.2278 or 476272.5.peg.515 or 476272.5.peg.516

3. L-Glutamate:NADP+ oxidoreductase (transaminating)
   2 L-glutamate(1-) + Nicotinamide adenine dinucleotide phosphate ⇌ 2-Oxoglutarate + L-glutamine + proton + Nicotinamide adenine dinucleotide phosphate - reduced  (cytosol)
   Genes: 476272.5.peg.2536 and 476272.5.peg.2537

4. glutamate dehydrogenase (NADP), EC 1.4.1.13, 1.4.1.3, 1.4.1.4
   L-glutamate(1-) + Water + Nicotinamide adenine dinucleotide phosphate ⇌ 2-Oxoglutarate + proton + Nicotinamide adenine dinucleotide phosphate - reduced + Ammonium  (cytosol)
   Genes: 476272.5.peg.3100

5. glutamate synthase (NADPH), EC 1.4.1.13
   2-Oxoglutarate + L-glutamine + proton + Nicotinamide adenine dinucleotide phosphate - reduced → 2 L-glutamate(1-) + Nicotinamide adenine dinucleotide phosphate  (cytosol)
   Genes: 476272.5.peg.2536 and 476272.5.peg.2537

Genes: 476272.5.peg.2278, 476272.5.peg.515, 476272.5.peg.516, 476272.5.peg.3100, 476272.5.peg.2536, 476272.5.peg.2537, 476272.5.peg.3051